ZS_bin_24_pep (JianfengLiu1/Biohydrogen_GEMs_iMeta): Glycerophospholipid metabolism
Organism: an organism or community that the file does not name
7 reactions and 3 genes.
The model file names no subsystems; reactions are grouped by the subsystem or pathway that their identifiers have in BiGG, VMH, KEGG or MetaCyc, so a group may be only a fragment of its pathway.

- Dodecanoyl-ACP (n-C12:0ACP) + H+ + Phosphate → Acyl carrier protein + Dodecanoly-phosphate (n-C12:0) in the cytosol. Acyl-(acyl carrier protein):phosphate acyltransferase (C12:0), no gene assigned.
- Dodecanoly-phosphate (n-C12:0) + Glycerol 3-phosphate → 1-dodecanoyl-sn-glycerol 3-phosphate + H+ + Phosphate in the cytosol. Acyl-phosphate:glycerol-3-phosphate acyltransferase (C12:0), encoded by ZS_bin_24_GM001017.
- 1-dodecanoyl-sn-glycerol 3-phosphate + Dodecanoyl-ACP (n-C12:0ACP) → Acyl carrier protein + 1,2-didodecanoyl-sn-glycerol 3-phosphate in the cytosol. 1-tetradecanoyl-sn-glycerol 3-phosphate O-acyltransferase (n-C12:0) (EC 2.3.1.51), encoded by ZS_bin_24_GM000693.
- Dihydroxyacetone phosphate + H+ + NADH ⇌ Glycerol 3-phosphate + NAD+ in the cytosol. Glycerol 3 phosphate dehydrogenase  NAD (EC 1.1.1.8, 1.1.1.94), encoded by ZS_bin_24_GM001018.
- H2O + 1,2-didodecanoyl-sn-glycerol 3-phosphate → 1-dodecanoyl-sn-glycerol 3-phosphate + Dodecanoate (n-C12:0) + H+ in the periplasm. Phospholipase A2 (phosphatidate, n-C12:0) (periplasm) (EC 3.1.1.4), no gene assigned.
- 1-dodecanoyl-sn-glycerol 3-phosphate + H2O → Dodecanoate (n-C12:0) + Glycerol 3-phosphate + H+ in the periplasm. Lysophospholipase L1 (2-acylglycerophosphotidate, n-C12:0) (periplasm) (EC 3.1.1.5), no gene assigned.
- 5 H+ + 3 NADH + Sulfite → 3 H2O + Hydrogen sulfide + 3 NAD+ in the cytosol. Sulfite reductase, no gene assigned.